A KEGG organism pathway
Organism: Aquimarina besae (Prokaryotes > Bacteria > Bacteroidota > Aquimarina)
Genes are placed on KEGG's reference pathway by orthology. The organism may not use every step.
Only part of this genome's gene assignments is listed here. (part 3 of 3)

Further reactions:
Xanthosine 5'-phosphate <=> GMP. ATP + Xanthosine 5'-phosphate + L-Glutamine + H2O <=> AMP + Diphosphate + GMP + L-Glutamate (R01231, EC 6.3.5.2). Catalysed by GMP synthase (glutamine-hydrolysing): guaA.
UMP <=> UDP. ATP + UMP <=> ADP + UDP (R00158, EC 2.7.4.22). Catalysed by uridylate kinase: pyrH (ACE94K_06530).
D-Arabinose 5-phosphate <=> 3-Deoxy-D-manno-octulosonate 8-phosphate. 3-Deoxy-D-manno-octulosonate 8-phosphate + Orthophosphate <=> Phosphoenolpyruvate + D-Arabinose 5-phosphate + H2O (R03254, EC 2.5.1.55). Catalysed by 2-dehydro-3-deoxyphosphooctonate aldolase (KDO 8-P synthase): kdsA (ACE94K_09395).
L-Glutamate <=> L-Glutamyl 5-phosphate. ATP + L-Glutamate <=> ADP + L-Glutamyl 5-phosphate (R00239, EC 2.7.2.11). Catalysed by glutamate 5-kinase: proB (ACE94K_11835).
Sulfate <=> Adenylyl sulfate. ATP + Sulfate <=> Diphosphate + Adenylyl sulfate (R00529, EC 2.7.7.4). Catalysed by sulfate adenylyltransferase subunit 2: cysD (ACE94K_07690).
UDP-alpha-D-galactose <=> UDP-glucose. UDP-glucose <=> UDP-alpha-D-galactose (R00291, EC 5.1.3.2). Catalysed by UDP-glucose 4-epimerase: galE (ACE94K_01255).
3-Phosphonooxypyruvate <=> O-Phospho-L-serine. O-Phospho-L-serine + 2-Oxoglutarate <=> 3-Phosphonooxypyruvate + L-Glutamate (R04173, EC 2.6.1.52). Catalysed by phosphoserine aminotransferase: serC.
Phenylpyruvate <=> L-Phenylalanine. L-Phenylalanine + 2-Oxoglutarate <=> Phenylpyruvate + L-Glutamate (R00694, EC 2.6.1.9). Catalysed by histidinol-phosphate aminotransferase: hisC.
gamma-L-Glutamyl-L-cysteine <=> Glutathione. ATP + gamma-L-Glutamyl-L-cysteine + Glycine <=> ADP + Orthophosphate + Glutathione (R00497, EC 6.3.2.3). Catalysed by glutathione synthase: gshB (ACE94K_16520).
Starch <=> D-Glucose 1-phosphate. Starch + Orthophosphate <=> Amylose + D-Glucose 1-phosphate (R02111, EC 2.4.1.1). Catalysed by pullulanase: pulA (ACE94K_15945).
2-Oxoadipate <=> Glutaryl-CoA. 2-Oxoadipate + CoA + NAD+ <=> Glutaryl-CoA + CO2 + NADH + H+ (R01933, EC 1.2.1.-). Catalysed by dihydrolipoyl dehydrogenase: lpdA.
Malonyl-[acyl-carrier protein] + Hexadecanoyl-[acp] <=> 3-Oxostearoyl-[acp]. Hexadecanoyl-[acp] + Malonyl-[acyl-carrier protein] <=> 3-Oxostearoyl-[acp] + Acyl-carrier protein + CO2 (R07762, EC 2.3.1.179, 2.3.1.41). Catalysed by 3-oxoacyl-[acyl-carrier-protein] synthase I: ACE94K_17585; 3-oxoacyl-[acyl-carrier-protein] synthase II: fabF.
Hexadecanoyl-[acp] <=> Hexadecenoyl-[acyl-carrier protein]. Hexadecanoyl-[acp] + 2 Reduced ferredoxin + Oxygen + 2 H+ <=> Hexadecenoyl-[acyl-carrier protein] + 2 Oxidized ferredoxin + 2 H2O (R08161, EC 1.14.19.2). Catalysed by acyl-[acyl-carrier protein] desaturase: ACE94K_05020.
Propanoyl-CoA <=> Propanoyl phosphate. Propanoyl-CoA + Orthophosphate <=> Propanoyl phosphate + CoA (R00921, EC 2.3.1.8). Catalysed by phosphate acetyltransferase: pta.
L-Glutamate <=> L-Glutamine. L-Glutamine + H2O <=> L-Glutamate + Ammonia (R00256, EC 6.3.5.5). Catalysed by carbamoyl-phosphate synthase small subunit: carA.
L-Glutamate <=> D-Glutamate (R00260, EC 5.1.1.3). Catalysed by glutamate racemase: murI (ACE94K_06870).
Acetate <=> Acetyl adenylate. ATP + Acetate <=> Diphosphate + Acetyl adenylate (R00316, EC 6.2.1.1). Catalysed by acetyl-CoA synthetase: acs.
Acetyl adenylate <=> Acetyl-CoA. Acetyl adenylate + CoA <=> AMP + Acetyl-CoA (R00236, EC 6.2.1.1). Catalysed by acetyl-CoA synthetase: acs.
alpha-D-Ribose 1,2-cyclic phosphate 5-phosphate <=> D-Ribose 1,5-bisphosphate. alpha-D-Ribose 1,2-cyclic phosphate 5-phosphate + H2O <=> D-Ribose 1,5-bisphosphate (R10205, EC 3.1.4.55). Catalysed by phosphoribosyl 1,2-cyclic phosphate phosphodiesterase: ACE94K_13775.
Pyruvate <=> Acetyl-CoA. Pyruvate + CoA + NAD+ <=> Acetyl-CoA + CO2 + NADH + H+ (R00209, EC 1.2.1.104). Catalysed by pyruvate dehydrogenase E1 component subunit alpha: pdhA (ACE94K_22750); dihydrolipoyl dehydrogenase: lpdA.
Pyruvate <=> L-Cysteine. L-Cysteine + H2O <=> Hydrogen sulfide + Pyruvate + Ammonia (R00782, EC 4.4.1.1). Catalysed by cystathionine gamma-lyase: ACE94K_18135.
L-Cystine <=> Thiocysteine. L-Cystine + H2O <=> Pyruvate + Ammonia + Thiocysteine (R02408, EC 4.4.1.1). Catalysed by cystathionine gamma-lyase: ACE94K_18135.
Phosphoenolpyruvate <=> Pyruvate. Nucleoside triphosphate + Pyruvate <=> NDP + Phosphoenolpyruvate (R02320, EC 2.7.1.40). Catalysed by pyruvate kinase: pyk.
2-Oxoglutarate <=> Succinyl-CoA. 2-Oxoglutarate + CoA + NAD+ <=> Succinyl-CoA + CO2 + NADH + H+ (R08549, EC 1.2.1.105). Catalysed by dihydrolipoyl dehydrogenase: lpdA.
L-Phenylalanine <=> 2-Phenylacetamide. L-Phenylalanine + Oxygen <=> 2-Phenylacetamide + CO2 (R00698, EC 1.11.1.21). Catalysed by catalase-peroxidase: katG (ACE94K_14060).
4-Coumaryl alcohol <=> p-Hydroxyphenyl lignin (R04007, EC 1.11.1.21). Catalysed by catalase-peroxidase: katG.
Coniferyl alcohol <=> Guaiacyl lignin (R02596, EC 1.11.1.21). Catalysed by catalase-peroxidase: katG.
Sinapyl alcohol <=> Syringyl lignin (R03919, EC 1.11.1.21). Catalysed by catalase-peroxidase: katG.
Itaconate <=> Itaconyl-CoA. ATP + Itaconate + CoA <=> ADP + Orthophosphate + Itaconyl-CoA (R02404, EC 6.2.1.5). Catalysed by succinyl-CoA synthetase alpha subunit: sucD; succinyl-CoA synthetase beta subunit: sucC.
GDP <=> GTP. GTP + Pyruvate <=> GDP + Phosphoenolpyruvate (R00430, EC 2.7.1.40). Catalysed by pyruvate kinase: pyk.
Xanthosine 5'-phosphate <=> Xanthosine. Xanthosine 5'-phosphate + H2O <=> Xanthosine + Orthophosphate (R02719, EC 3.1.3.5). Catalysed by 5'/3'-nucleotidase: surE.
Xanthosine <=> Xanthine. Xanthosine + Orthophosphate <=> Xanthine + alpha-D-Ribose 1-phosphate (R02297, EC 2.4.2.1). Catalysed by purine-nucleoside phosphorylase: deoD.
Deoxyguanosine <=> dGMP. dGMP + H2O <=> Deoxyguanosine + Orthophosphate (R01968, EC 3.1.3.5). Catalysed by 5'/3'-nucleotidase: surE.
Deoxyguanosine <=> Guanine. Deoxyguanosine + Orthophosphate <=> Guanine + 2-Deoxy-D-ribose 1-phosphate (R01969, EC 2.4.2.1). Catalysed by purine-nucleoside phosphorylase: deoD.
Tetrahydrofolate <=> 10-Formyltetrahydrofolate. 10-Formyltetrahydrofolate + H2O <=> Formate + Tetrahydrofolate (R00944, EC 3.5.1.10). Catalysed by formyltetrahydrofolate deformylase: purU (ACE94K_21135).
Tetrahydrofolate <=> 5,10-Methenyltetrahydrofolate. 5'-Phosphoribosylglycinamide + 5,10-Methenyltetrahydrofolate + H2O <=> 5'-Phosphoribosyl-N-formylglycinamide + Tetrahydrofolate (R04326, EC 2.1.2.2). Catalysed by phosphoribosylglycinamide formyltransferase 1: purN.
Adenosine <=> Adenine. Adenosine + Orthophosphate <=> Adenine + alpha-D-Ribose 1-phosphate (R01561, EC 2.4.2.1). Catalysed by purine-nucleoside phosphorylase: deoD.
dATP <=> dADP. dATP + Pyruvate <=> dADP + Phosphoenolpyruvate (R01138, EC 2.7.1.40). Catalysed by pyruvate kinase: pyk.
dAMP <=> Deoxyadenosine. dAMP + H2O <=> Deoxyadenosine + Orthophosphate (R02088, EC 3.1.3.5). Catalysed by 5'/3'-nucleotidase: surE.
Deoxyadenosine <=> Adenine. Deoxyadenosine + Orthophosphate <=> Adenine + 2-Deoxy-D-ribose 1-phosphate (R02557, EC 2.4.2.1). Catalysed by purine-nucleoside phosphorylase: deoD.
dAMP <=> Deoxyadenosine. ATP + Deoxyadenosine <=> ADP + dAMP (R02089, EC 2.7.1.76). Catalysed by deoxyadenosine/deoxycytidine kinase: ACE94K_07520.
Dimethyl sulfide <=> Dimethyl sulfoxide. Dimethyl sulfide + Menaquinone + H2O <=> Dimethyl sulfoxide + Menaquinol (R09501, EC 1.8.5.3). Catalysed by dimethyl sulfoxide reductase iron-sulfur subunit: ACE94K_08335.
Hypoxanthine <=> Deoxyinosine. Deoxyinosine + Orthophosphate <=> Hypoxanthine + 2-Deoxy-D-ribose 1-phosphate (R02748, EC 2.4.2.1). Catalysed by purine-nucleoside phosphorylase: deoD.
Dimethylallyl diphosphate <=> tRNA containing 6-isopentenyladenosine. Dimethylallyl diphosphate + tRNA adenine <=> Diphosphate + tRNA containing 6-isopentenyladenosine (R01122, EC 2.5.1.75). Catalysed by tRNA dimethylallyltransferase: miaA (ACE94K_13180).
D-Fructose <=> D-Fructose 6-phosphate. ATP + D-Fructose <=> ADP + D-Fructose 6-phosphate (R00760, EC 2.7.1.4). Catalysed by fructokinase: ACE94K_11860.
D-Fructose 1-phosphate <=> Glycerone phosphate. D-Fructose 1-phosphate <=> Glycerone phosphate + D-Glyceraldehyde (R02568, EC 4.1.2.13). Catalysed by fructose-bisphosphate aldolase, class II: fbaA.
CMP <=> Cytidine. CMP + H2O <=> Cytidine + Orthophosphate (R00511, EC 3.1.3.5). Catalysed by 5'/3'-nucleotidase: surE.
CMP <=> Cytidine. ATP + Cytidine <=> ADP + CMP (R00513, EC 2.7.1.48). Catalysed by uridine kinase: udk (ACE94K_19740).
CMP <=> Cytidine. UTP + Cytidine <=> UDP + CMP (R00516). Catalysed by uridine kinase: udk.
CMP <=> Cytidine. GTP + Cytidine <=> GDP + CMP (R00517, EC 2.7.1.48). Catalysed by uridine kinase: udk.
CMP <=> Cytidine. dATP + Cytidine <=> dADP + CMP (R01548). Catalysed by uridine kinase: udk.
CMP <=> Cytidine. dGTP + Cytidine <=> dGDP + CMP (R02091). Catalysed by uridine kinase: udk.
CMP <=> Cytidine. dCTP + Cytidine <=> dCDP + CMP (R02371). Catalysed by uridine kinase: udk.
CMP <=> Cytidine. dUTP + Cytidine <=> dUDP + CMP (R02372). Catalysed by uridine kinase: udk.
CDP <=> CMP. ATP + CMP <=> ADP + CDP (R00512, EC 2.7.4.25). Catalysed by CMP/dCMP kinase: cmk (ACE94K_16020).
L-Serine <=> L-Cysteine. L-Serine + Hydrogen sulfide <=> L-Cysteine + H2O (R00891, EC 4.2.1.22). Catalysed by cystathionine beta-synthase: ACE94K_13620.
L-Serine <=> 5,10-Methylenetetrahydromethanopterin. L-Serine + 5,6,7,8-Tetrahydromethanopterin <=> 5,10-Methylenetetrahydromethanopterin + Glycine + H2O (R09099, EC 2.1.2.1). Catalysed by glycine hydroxymethyltransferase: glyA.
Uroporphyrinogen I <=> Coproporphyrinogen I. Uroporphyrinogen I <=> Coproporphyrinogen I + 4 CO2 (R04972, EC 4.1.1.37). Catalysed by uroporphyrinogen decarboxylase: hemE.
Heme <=> Heme O. Heme + H2O + trans,trans-Farnesyl diphosphate <=> Heme O + Diphosphate (R07411, EC 2.5.1.141). Catalysed by heme o synthase: cyoE (ACE94K_06740).
Hydroxyproline <=> L-1-Pyrroline-3-hydroxy-5-carboxylate. Hydroxyproline + NAD+ <=> L-1-Pyrroline-3-hydroxy-5-carboxylate + NADH + H+ (R03291, EC 1.5.1.2). Catalysed by pyrroline-5-carboxylate reductase: proC.
Hydroxyproline <=> L-1-Pyrroline-3-hydroxy-5-carboxylate. Hydroxyproline + NADP+ <=> L-1-Pyrroline-3-hydroxy-5-carboxylate + NADPH + H+ (R03293, EC 1.5.1.2). Catalysed by pyrroline-5-carboxylate reductase: proC.
UMP <=> Uridine. UMP + H2O <=> Uridine + Orthophosphate (R00963, EC 3.1.3.5). Catalysed by 5'/3'-nucleotidase: surE.
UMP <=> Uracil. UMP + Diphosphate <=> Uracil + 5-Phospho-alpha-D-ribose 1-diphosphate (R00966, EC 2.4.2.9). Catalysed by uracil phosphoribosyltransferase: upp (ACE94K_02255); pyrimidine operon attenuation protein / uracil phosphoribosyltransferase: pyrR (ACE94K_17020).
UMP <=> Uridine. UTP + Uridine <=> UDP + UMP (R00967). Catalysed by uridine kinase: udk.
UMP <=> Uridine. GTP + Uridine <=> GDP + UMP (R00968, EC 2.7.1.48). Catalysed by uridine kinase: udk.
UMP <=> Uridine. ITP + Uridine <=> IDP + UMP (R00970). Catalysed by uridine kinase: udk.
UMP <=> Uridine. dGTP + Uridine <=> dGDP + UMP (R01880). Catalysed by uridine kinase: udk.
UMP <=> Uridine. dTTP + Uridine <=> dTDP + UMP (R02097). Catalysed by uridine kinase: udk.
UMP <=> Uridine. dCTP + Uridine <=> dCDP + UMP (R02327). Catalysed by uridine kinase: udk.
UMP <=> Uridine. dUTP + Uridine <=> dUDP + UMP (R02332). Catalysed by uridine kinase: udk.
UDP-N-acetylmuramoyl-L-alanyl-gamma-D-glutamyl-meso-2,6-diaminopimelate <=> UDP-N-acetylmuramoyl-L-alanyl-D-glutamyl-6-carboxy-L-lysyl-D-alanyl-D-alanine. ATP + UDP-N-acetylmuramoyl-L-alanyl-gamma-D-glutamyl-meso-2,6-diaminopimelate + D-Alanyl-D-alanine <=> ADP + Orthophosphate + UDP-N-acetylmuramoyl-L-alanyl-D-glutamyl-6-carboxy-L-lysyl-D-alanyl-D-alanine (R04617, EC 6.3.2.10). Catalysed by UDP-N-acetylmuramoyl-tripeptide--D-alanyl-D-alanine ligase: murF (ACE94K_22775).
UDP-N-acetylmuramoyl-L-alanyl-D-glutamyl-6-carboxy-L-lysyl-D-alanyl-D-alanine <=> Undecaprenyl-diphospho-N-acetylmuramoyl-L-alanyl-D-glutamyl-meso-2,6-diaminopimeloyl-D-alanyl-D-alanine. UDP-N-acetylmuramoyl-L-alanyl-D-glutamyl-6-carboxy-L-lysyl-D-alanyl-D-alanine + di-trans,poly-cis-Undecaprenyl phosphate <=> UMP + Undecaprenyl-diphospho-N-acetylmuramoyl-L-alanyl-D-glutamyl-meso-2,6-diaminopimeloyl-D-alanyl-D-alanine (R05630, EC 2.7.8.13). Catalysed by phospho-N-acetylmuramoyl-pentapeptide-transferase: mraY (ACE94K_07970).
Undecaprenyl-diphospho-N-acetylmuramoyl-L-alanyl-D-glutamyl-meso-2,6-diaminopimeloyl-D-alanyl-D-alanine <=> Undecaprenyl-diphospho-N-acetylmuramoyl-(N-acetylglucosamine)-L-alanyl-D-glutamyl-meso-2,6-diaminopimeloyl-D-alanyl-D-alanine. Undecaprenyl-diphospho-N-acetylmuramoyl-L-alanyl-D-glutamyl-meso-2,6-diaminopimeloyl-D-alanyl-D-alanine + UDP-N-acetyl-alpha-D-glucosamine <=> Undecaprenyl-diphospho-N-acetylmuramoyl-(N-acetylglucosamine)-L-alanyl-D-glutamyl-meso-2,6-diaminopimeloyl-D-alanyl-D-alanine + UDP (R05032, EC 2.4.1.227). Catalysed by UDP-N-acetylglucosamine--N-acetylmuramyl-(pentapeptide) pyrophosphoryl-undecaprenol N-acetylglucosamine transferase: murG (ACE94K_07985).
Cellulose <=> Cellodextrin. Cellulose + H2O <=> Cellulose + Cellodextrin (R11307, EC 3.2.1.4). Catalysed by endoglucanase: ACE94K_05280, ACE94K_06125.
Cellodextrin <=> Cellobiose (R11308, EC 3.2.1.4). Catalysed by endoglucanase: ACE94K_05280, ACE94K_06125.
Phenylacetyl-CoA <=> Phenylacetic acid. Phenylacetyl-CoA + H2O <=> Phenylacetic acid + CoA (R09840, EC 3.1.2.-). Catalysed by acyl-CoA thioesterase: ACE94K_00630.
L-Formylkynurenine <=> Formylanthranilate. L-Formylkynurenine + H2O <=> Formylanthranilate + L-Alanine (R03936, EC 3.7.1.3). Catalysed by kynureninase: kynU.
Anthranilate <=> L-Kynurenine. L-Kynurenine + H2O <=> Anthranilate + L-Alanine (R00987, EC 3.7.1.3). Catalysed by kynureninase: kynU.
3-Hydroxyanthranilate <=> Cinnavalininate. 2 3-Hydroxyanthranilate + 4 Oxygen <=> Cinnavalininate + 2 Superoxide + 2 Hydrogen peroxide + 2 H+ (R02670, EC 1.11.1.21). Catalysed by catalase-peroxidase: katG.
Nicotinate D-ribonucleotide <=> Nicotinate D-ribonucleoside. Nicotinate D-ribonucleotide + H2O <=> Nicotinate D-ribonucleoside + Orthophosphate (R03346, EC 3.1.3.5). Catalysed by 5'/3'-nucleotidase: surE.
Nicotinate D-ribonucleoside <=> Nicotinate. Nicotinate D-ribonucleoside + Orthophosphate <=> Nicotinate + alpha-D-Ribose 1-phosphate + H+ (R02295, EC 2.4.2.1). Catalysed by purine-nucleoside phosphorylase: deoD.
NAD+ <=> NADP+. NADPH + NAD+ <=> NADP+ + NADH (R00112, EC 1.6.1.1). Catalysed by NAD(P) transhydrogenase: sthA (ACE94K_16555).
dGDP <=> dGTP. dGTP + Pyruvate <=> dGDP + Phosphoenolpyruvate (R01858, EC 2.7.1.40). Catalysed by pyruvate kinase: pyk.
dCDP <=> dCMP. ATP + dCMP <=> ADP + dCDP (R01665, EC 2.7.4.25). Catalysed by CMP/dCMP kinase: cmk.
L-Alanine <=> D-Alanine (R00401, EC 5.1.1.1). Catalysed by alanine racemase: alr (ACE94K_03050).
Indole <=> L-Tryptophan. L-Serine + Indole <=> L-Tryptophan + H2O (R00674, EC 4.2.1.20). Catalysed by tryptophan synthase alpha chain: trpA.
Thymidine <=> dTMP. dTMP + H2O <=> Thymidine + Orthophosphate (R01569, EC 3.1.3.5). Catalysed by 5'/3'-nucleotidase: surE.
7,8-Diaminononanoate <=> 8-Amino-7-(carboxyamino)nonanoate. 7,8-Diaminononanoate + CO2 <=> 8-Amino-7-(carboxyamino)nonanoate (R12933, EC 6.3.3.3). Catalysed by dethiobiotin synthetase: bioD.
O-Acetyl-L-serine <=> S-Sulfo-L-cysteine. O-Acetyl-L-serine + Thiosulfate <=> S-Sulfo-L-cysteine + Acetate (R03132, EC 2.5.1.144). Catalysed by S-sulfo-L-cysteine synthase (O-acetyl-L-serine-dependent): cysM (ACE94K_15940).
Propanoate <=> Propanoyl-CoA. ATP + Propanoate + CoA <=> AMP + Diphosphate + Propanoyl-CoA (R00925, EC 6.2.1.1). Catalysed by acetyl-CoA synthetase: acs.
D-Tagatose 6-phosphate <=> D-Tagatose 1,6-bisphosphate. D-Tagatose 6-phosphate + ATP <=> D-Tagatose 1,6-bisphosphate + ADP (R03236, EC 2.7.1.11). Catalysed by 6-phosphofructokinase 1: pfkA.
D-Tagatose 6-phosphate <=> D-Tagatose 1,6-bisphosphate. CTP + D-Tagatose 6-phosphate <=> CDP + D-Tagatose 1,6-bisphosphate (R03237, EC 2.7.1.11). Catalysed by 6-phosphofructokinase 1: pfkA.
D-Tagatose 6-phosphate <=> D-Tagatose 1,6-bisphosphate. UTP + D-Tagatose 6-phosphate <=> UDP + D-Tagatose 1,6-bisphosphate (R03238, EC 2.7.1.11). Catalysed by 6-phosphofructokinase 1: pfkA.
D-Tagatose 6-phosphate <=> D-Tagatose 1,6-bisphosphate. ITP + D-Tagatose 6-phosphate <=> IDP + D-Tagatose 1,6-bisphosphate (R03239, EC 2.7.1.11). Catalysed by 6-phosphofructokinase 1: pfkA.
Lactose <=> alpha-D-Glucose + D-Galactose. Lactose + H2O <=> alpha-D-Glucose + D-Galactose (R01678, EC 3.2.1.23). Catalysed by beta-galactosidase: ACE94K_05865.
N-Acetyl-D-glucosamine 6-phosphate <=> N-Acetylmuramic acid 6-phosphate. (R)-Lactate + N-Acetyl-D-glucosamine 6-phosphate <=> N-Acetylmuramic acid 6-phosphate + H2O (R08555, EC 4.2.1.126). Catalysed by N-acetylmuramic acid 6-phosphate etherase: murQ (ACE94K_12970).
Cardiolipin <=> Phosphatidylglycerol. 2 Phosphatidylglycerol <=> Cardiolipin + Glycerol (R07390, EC 2.7.8.-). Catalysed by cardiolipin synthase A/B: cls (ACE94K_08150), cls (ACE94K_17905).
D-Glucose 6-phosphate <=> D-Fructose 6-phosphate (R00771, EC 5.3.1.9). Catalysed by glucose-6-phosphate isomerase: pgi.
Lactosylceramide <=> Glucosylceramide. Lactosylceramide + H2O <=> Glucosylceramide + D-Galactose (R03355, EC 3.2.1.23). Catalysed by beta-galactosidase: ACE94K_05865.
Glutathione <=> Cys-Gly. Glutathione + H2O <=> Cys-Gly + L-Glutamate (R00494, EC 3.4.19.13). Catalysed by gamma-glutamyltranspeptidase / glutathione hydrolase: ggt (ACE94K_18725).
Glutathione <=> (5-L-Glutamyl)-L-amino acid. Glutathione + L-Amino acid <=> Cys-Gly + (5-L-Glutamyl)-L-amino acid (R01262, EC 2.3.2.2). Catalysed by gamma-glutamyltranspeptidase / glutathione hydrolase: ggt.
R-S-Glutathione <=> R-S-Cysteinylglycine. R-S-Glutathione + H2O <=> R-S-Cysteinylglycine + L-Glutamate (R03916, EC 2.3.2.2). Catalysed by gamma-glutamyltranspeptidase / glutathione hydrolase: ggt.
Glutathione disulfide <=> Glutathione. Hydrogen peroxide + 2 Glutathione <=> Glutathione disulfide + 2 H2O (R00274, EC 1.11.1.9). Catalysed by glutathione peroxidase: ACE94K_08060.
4-Hydroxy-2-oxoglutarate <=> Glyoxylate. 4-Hydroxy-2-oxoglutarate <=> Pyruvate + Glyoxylate (R00470, EC 4.1.3.42). Catalysed by 2-dehydro-3-deoxyphosphogluconate aldolase / (4S)-4-hydroxy-2-oxoglutarate aldolase: ACE94K_11750.
L-Asparagine <=> L-Aspartate. ATP + L-Aspartate + L-Glutamine + H2O <=> AMP + Diphosphate + L-Asparagine + L-Glutamate (R00578, EC 6.3.5.4). Catalysed by asparagine synthase (glutamine-hydrolysing): asnB (ACE94K_09300).
Deoxycytidine <=> dCMP. dCMP + H2O <=> Deoxycytidine + Orthophosphate (R01664, EC 3.1.3.5). Catalysed by 5'/3'-nucleotidase: surE.
Deoxycytidine <=> dCMP. ATP + Deoxycytidine <=> ADP + dCMP (R01666, EC 2.7.1.74). Catalysed by deoxyadenosine/deoxycytidine kinase: ACE94K_07520.
Nicotinamide-beta-riboside <=> Nicotinamide. Nicotinamide-beta-riboside + Orthophosphate <=> Nicotinamide + alpha-D-Ribose 1-phosphate (R02294, EC 2.4.2.1). Catalysed by purine-nucleoside phosphorylase: deoD.
Nicotinamide-beta-riboside <=> Nicotinamide D-ribonucleotide. Nicotinamide D-ribonucleotide + H2O <=> Nicotinamide-beta-riboside + Orthophosphate (R02323, EC 3.1.3.5). Catalysed by 5'/3'-nucleotidase: surE.
Nicotinamide D-ribonucleotide <=> NAD+. ATP + Nicotinamide D-ribonucleotide <=> Diphosphate + NAD+ (R00137, EC 2.7.7.18). Catalysed by nicotinate-nucleotide adenylyltransferase: nadD.
Nicotinamide D-ribonucleotide <=> Nicotinamide. Nicotinamide D-ribonucleotide + Diphosphate <=> Nicotinamide + 5-Phospho-alpha-D-ribose 1-diphosphate (R01271, EC 2.4.2.12). Catalysed by nicotinamide phosphoribosyltransferase: ACE94K_20180.
Deoxyuridine <=> dUMP. dUMP + H2O <=> Deoxyuridine + Orthophosphate (R02102, EC 3.1.3.5). Catalysed by 5'/3'-nucleotidase: surE.
Deoxyuridine <=> Uracil. Deoxyuridine + Orthophosphate <=> Uracil + 2-Deoxy-D-ribose 1-phosphate (R02484, EC 2.4.2.3, 2.4.2.1). Catalysed by uridine phosphorylase: ACE94K_14465; purine-nucleoside phosphorylase: deoD.
beta-D-Fructose 6-phosphate <=> alpha-D-Glucose 6-phosphate. alpha-D-Glucose 6-phosphate <=> beta-D-Fructose 6-phosphate (R02740, EC 5.3.1.9). Catalysed by glucose-6-phosphate isomerase: pgi.
UDP-N-acetylmuramoyl-L-alanine <=> UDP-N-acetylmuramoyl-L-alanyl-D-glutamate. ATP + UDP-N-acetylmuramoyl-L-alanine + D-Glutamate <=> ADP + Orthophosphate + UDP-N-acetylmuramoyl-L-alanyl-D-glutamate (R02783, EC 6.3.2.9). Catalysed by UDP-N-acetylmuramoylalanine--D-glutamate ligase: murD (ACE94K_07975).
UDP-N-acetylmuramoyl-L-alanyl-gamma-D-glutamyl-L-lysine <=> UDPMurNAc(oyl-L-Ala-D-gamma-Glu-L-Lys-D-Ala-D-Ala). ATP + UDP-N-acetylmuramoyl-L-alanyl-gamma-D-glutamyl-L-lysine + D-Alanyl-D-alanine <=> ADP + Orthophosphate + UDPMurNAc(oyl-L-Ala-D-gamma-Glu-L-Lys-D-Ala-D-Ala) (R04573, EC 6.3.2.10). Catalysed by UDP-N-acetylmuramoyl-tripeptide--D-alanyl-D-alanine ligase: murF.
UDPMurNAc(oyl-L-Ala-D-gamma-Glu-L-Lys-D-Ala-D-Ala) <=> MurAc(oyl-L-Ala-D-gamma-Glu-L-Lys-D-Ala-D-Ala)-diphospho-undecaprenol. UDPMurNAc(oyl-L-Ala-D-gamma-Glu-L-Lys-D-Ala-D-Ala) + di-trans,poly-cis-Undecaprenyl phosphate <=> UMP + MurAc(oyl-L-Ala-D-gamma-Glu-L-Lys-D-Ala-D-Ala)-diphospho-undecaprenol (R05629, EC 2.7.8.13). Catalysed by phospho-N-acetylmuramoyl-pentapeptide-transferase: mraY.
MurAc(oyl-L-Ala-D-gamma-Glu-L-Lys-D-Ala-D-Ala)-diphospho-undecaprenol <=> Undecaprenyl-diphospho-N-acetylmuramoyl-(N-acetylglucosamine)-L-alanyl-gamma-D-glutamyl-L-lysyl-D-alanyl-D-alanine. MurAc(oyl-L-Ala-D-gamma-Glu-L-Lys-D-Ala-D-Ala)-diphospho-undecaprenol + UDP-N-acetyl-alpha-D-glucosamine <=> Undecaprenyl-diphospho-N-acetylmuramoyl-(N-acetylglucosamine)-L-alanyl-gamma-D-glutamyl-L-lysyl-D-alanyl-D-alanine + UDP (R05662, EC 2.4.1.227). Catalysed by UDP-N-acetylglucosamine--N-acetylmuramyl-(pentapeptide) pyrophosphoryl-undecaprenol N-acetylglucosamine transferase: murG.
3'-AMP <=> Adenosine. 3'-AMP + H2O <=> Adenosine + Orthophosphate (R01562, EC 3.1.3.6). Catalysed by 5'/3'-nucleotidase: surE.
3'-UMP <=> Uridine. 3'-UMP + H2O <=> Uridine + Orthophosphate (R01877, EC 3.1.3.6). Catalysed by 5'/3'-nucleotidase: surE.
Carbamate <=> Carbamoyl phosphate. ATP + Carbamate <=> ADP + Carbamoyl phosphate (R01395, EC 6.3.5.5). Catalysed by carbamoyl-phosphate synthase small subunit: carA.
D-Allose 6-phosphate <=> D-Allulose 6-phosphate (R09030, EC 5.3.1.6). Catalysed by ribose 5-phosphate isomerase B: rpiB.
3'-CMP <=> Cytidine. 3'-CMP + H2O <=> Cytidine + Orthophosphate (R02370, EC 3.1.3.6). Catalysed by 5'/3'-nucleotidase: surE.
Se-Methyl-L-selenocysteine <=> Methaneselenol. Se-Methyl-L-selenocysteine + H2O <=> Pyruvate + Ammonia + Methaneselenol (R09366, EC 4.4.1.1). Catalysed by cystathionine gamma-lyase: ACE94K_18135.
Selenohomocysteine <=> L-Selenomethionine. Selenohomocysteine + 5-Methyltetrahydropteroyltri-L-glutamate <=> L-Selenomethionine + Tetrahydropteroyltri-L-glutamate (R09365, EC 2.1.1.13). Catalysed by 5-methyltetrahydrofolate--homocysteine methyltransferase: metH.
L-Selenomethionine <=> Methaneselenol. L-Selenomethionine + H2O <=> Methaneselenol + Ammonia + 2-Oxobutanoate (R04770, EC 4.4.1.1). Catalysed by cystathionine gamma-lyase: ACE94K_18135.
Guanosine 3'-phosphate <=> Guanosine. Guanosine 3'-phosphate + H2O <=> Guanosine + Orthophosphate (R02148, EC 3.1.3.6). Catalysed by 5'/3'-nucleotidase: surE.
gamma-L-Glutamyl-L-2-aminobutyrate <=> Ophthalmate. ATP + gamma-L-Glutamyl-L-2-aminobutyrate + Glycine <=> ADP + Orthophosphate + Ophthalmate (R10994, EC 6.3.2.3). Catalysed by glutathione synthase: gshB.
Acyl-[acyl-carrier protein] + Malonyl-[acyl-carrier protein] <=> 3-Oxoacyl-[acyl-carrier protein] + CO2 + Acyl-carrier protein (R02768, EC 2.3.1.179, 2.3.1.41). Catalysed by 3-oxoacyl-[acyl-carrier-protein] synthase I: ACE94K_17585; 3-oxoacyl-[acyl-carrier-protein] synthase II: fabF.

Other genes on the map:
atpB (ACE94K_04080): F-type H+-transporting ATPase subunit a [K02108]
atpE (ACE94K_04085): F-type H+-transporting ATPase subunit c [K02110]
atpA (ACE94K_04100): F-type H+/Na+-transporting ATPase subunit alpha [K02111; EC 7.1.2.2, 7.2.2.1]
atpD (ACE94K_02605): F-type H+/Na+-transporting ATPase subunit beta [K02112; EC 7.1.2.2, 7.2.2.1]
atpH (ACE94K_04095): F-type H+-transporting ATPase subunit delta [K02113]
ACE94K_02600: F0F1 ATP synthase subunit epsilon [K02114]
atpG (ACE94K_04110): F-type H+-transporting ATPase subunit gamma [K02115]
ACE94K_07960: penicillin-binding protein [K03587; EC 3.4.16.4]
mtgA (ACE94K_02980): peptidoglycan glycosyltransferase [K03814; EC 2.4.99.28]
ACE94K_04645: penicillin-binding protein 1A [K05366; EC 2.4.99.28, 3.4.16.4]
pbpC (ACE94K_05165): penicillin-binding protein 1C [K05367; EC 2.4.99.28]
mrdA (ACE94K_06235): penicillin-binding protein 2 [K05515; EC 3.4.16.4]

The pathway described above: Metabolic pathways - Aquimarina besae
KEGG pathway abez01100

Modules complete in this genome:
Lysine biosynthesis, DAP aminotransferase pathway, aspartate => lysine (M00527)
Valine/isoleucine biosynthesis, pyruvate => valine / 2-oxobutanoate => isoleucine (M00019)
Tryptophan biosynthesis, chorismate => tryptophan (M00023)
Histidine biosynthesis, PRPP => histidine (M00026)
De novo purine biosynthesis, PRPP + glutamine => IMP (M00048)
Adenine ribonucleotide biosynthesis, IMP => ADP,ATP (M00049)
Cysteine biosynthesis, homocysteine + serine => cysteine (M00338)
Citrate cycle, second carbon oxidation, 2-oxoglutarate => oxaloacetate (M00011)
Glyoxylate cycle (M00012)
Glycolysis, core module involving three-carbon compounds (M00002)
Gluconeogenesis, oxaloacetate => fructose-6P (M00003)
Glycolysis (Embden-Meyerhof pathway), glucose => pyruvate (M00001)
Pentose phosphate pathway, non-oxidative phase, fructose-6P => ribose-5P (M00007)
Coenzyme A biosynthesis, pantothenate => CoA (M00120)
Heme biosynthesis, plants and bacteria, glutamate => heme (M00121)
Biotin biosynthesis, pimeloyl-ACP/CoA => biotin (M00123)
Isoleucine biosynthesis, pyruvate => 2-oxobutanoate (M00535)
Isoleucine biosynthesis, threonine => 2-oxobutanoate => isoleucine (M00570)
F-type ATPase, prokaryotes and chloroplasts (M00157)
Phosphate acetyltransferase-acetate kinase pathway, acetyl-CoA => acetate (M00579)
Leucine biosynthesis, 2-oxoisovalerate => 2-oxoisocaproate (M00432)
Fatty acid biosynthesis, elongation (M00083)
Glycogen biosynthesis, glucose-1P => glycogen/starch (M00854)
Lipoic acid biosynthesis, plants and bacteria, octanoyl-ACP => dihydrolipoyl-E2/H (M00881)
GDP-Man biosynthesis, Fru-6P => GDP-Man (M01000)
